A KEGG organism pathway
Organism: Escherichia coli O18:K1 PMV-1 (ExPEC) (Prokaryotes > Bacteria > Enterobacteria > Escherichia)
The steps and any description are KEGG's general ones. This genome's genes are matched to them by orthology.

Reaction sequence 1
1. ADP => dADP. dADP + Thioredoxin disulfide + H2O <=> Thioredoxin + ADP (R02017, EC 1.17.4.1). Catalysed by ribonucleoside-diphosphate reductase alpha chain: nrdA (ECOPMV1_02395), nrdE (ECOPMV1_02929); ribonucleoside-diphosphate reductase beta chain: nrdB (ECOPMV1_02396), nrdF (ECOPMV1_02930).
2. dADP <=> dATP. ATP + dADP <=> ADP + dATP (R01137, EC 2.7.4.6). Catalysed by nucleoside-diphosphate kinase: ndk (ECOPMV1_02703).
3. New starting compound: GDP => dGDP. dGDP + Thioredoxin disulfide + H2O <=> GDP + Thioredoxin (R02019, EC 1.17.4.1). Catalysed by ribonucleoside-diphosphate reductase alpha chain: nrdA, nrdE; ribonucleoside-diphosphate reductase beta chain: nrdB, nrdF.
4. dGDP <=> dGTP. ATP + dGDP <=> ADP + dGTP (R01857, EC 2.7.4.6). Catalysed by nucleoside-diphosphate kinase: ndk.
5. New starting compound: CDP => dCDP. dCDP + Thioredoxin disulfide + H2O <=> Thioredoxin + CDP (R02024, EC 1.17.4.1). Catalysed by ribonucleoside-diphosphate reductase alpha chain: nrdA, nrdE; ribonucleoside-diphosphate reductase beta chain: nrdB, nrdF.
6. dCDP <=> dCTP. ATP + dCDP <=> ADP + dCTP (R02326, EC 2.7.4.6). Catalysed by nucleoside-diphosphate kinase: ndk.
7. New starting compound: UDP <=> dUDP. dUDP + Thioredoxin disulfide + H2O <=> Thioredoxin + UDP (R02018, EC 1.17.4.1). Catalysed by ribonucleoside-diphosphate reductase alpha chain: nrdA, nrdE; ribonucleoside-diphosphate reductase beta chain: nrdB, nrdF.
8. dUDP <=> dUTP. ATP + dUDP <=> ADP + dUTP (R02331, EC 2.7.4.6). Catalysed by nucleoside-diphosphate kinase: ndk.

Reaction sequence 2
1. UDP <=> dUDP. Reaction R02018 (nrdA, nrdE, nrdB, nrdF), as in step 7 of reaction sequence 1.
2. dUDP <=> dUTP. Reaction R02331 (ndk), as in step 8 of reaction sequence 1.
3. dUTP => dUMP. dUTP + H2O <=> dUMP + Diphosphate (R02100, EC 3.6.1.23). Catalysed by dUTP diphosphatase: dut (ECOPMV1_03974).
4. dUMP => dTMP. dUMP + 5,10-Methylenetetrahydrofolate <=> Dihydrofolate + dTMP (R02101, EC 2.1.1.45). Catalysed by thymidylate synthase: thyA (ECOPMV1_03114).
5. dTMP => dTDP. ATP + dTMP <=> ADP + dTDP (R02094, EC 2.7.4.9). Catalysed by dTMP kinase: tmk (ECOPMV1_01177).
6. dTDP <=> dTTP. ATP + dTDP <=> ADP + dTTP (R02093, EC 2.7.4.6). Catalysed by nucleoside-diphosphate kinase: ndk.

Reaction sequence 3
1. IMP => Xanthosine 5'-phosphate. IMP + NAD+ + H2O <=> Xanthosine 5'-phosphate + NADH + H+ (R01130, EC 1.1.1.205). Catalysed by IMP dehydrogenase: guaB (ECOPMV1_02690).
2. Xanthosine 5'-phosphate => GMP. ATP + Xanthosine 5'-phosphate + Ammonia <=> AMP + Diphosphate + GMP (R01230, EC 6.3.5.2). Catalysed by GMP synthase (glutamine-hydrolysing): guaA (ECOPMV1_02689). Alternatively: ATP + Xanthosine 5'-phosphate + L-Glutamine + H2O <=> AMP + Diphosphate + GMP + L-Glutamate (R01231, EC 6.3.5.2). Catalysed by GMP synthase (glutamine-hydrolysing): guaA.
3. GMP <=> GDP. ATP + GMP <=> ADP + GDP (R00332, EC 2.7.4.8). Catalysed by guanylate kinase: gmk (ECOPMV1_03982).
4. GDP <=> GTP. ATP + GDP <=> ADP + GTP (R00330, EC 2.7.4.6). Catalysed by nucleoside-diphosphate kinase: ndk.

Reaction sequence 4
1. UMP <=> UDP. ATP + UMP <=> ADP + UDP (R00158, EC 2.7.4.22). Catalysed by uridylate kinase: pyrH (ECOPMV1_00176).
2. UDP <=> UTP. ATP + UDP <=> ADP + UTP (R00156, EC 2.7.4.6). Catalysed by nucleoside-diphosphate kinase: ndk.
3. UTP => CTP. ATP + UTP + Ammonia <=> ADP + Orthophosphate + CTP (R00571, EC 6.3.4.2). Catalysed by CTP synthase: pyrG (ECOPMV1_03036). Alternatively: ATP + UTP + L-Glutamine + H2O <=> ADP + Orthophosphate + CTP + L-Glutamate (R00573, EC 6.3.4.2). Catalysed by CTP synthase: pyrG.
4. CTP <=> CDP. ATP + CDP <=> ADP + CTP (R00570, EC 2.7.4.6). Catalysed by nucleoside-diphosphate kinase: ndk.

Reaction sequence 5 (genes listed for only part of it)
1. AMP => IMP. Reaction R00181. No gene is listed for this step.
2. IMP => Inosine. IMP + H2O <=> Inosine + Orthophosphate (R01126, EC 3.1.3.5, 3.1.3.-). Catalysed by 5'-nucleotidase: nagD (ECOPMV1_00681); 5'/3'-nucleotidase: surE (ECOPMV1_03004); 5'-nucleotidase / UDP-sugar diphosphatase: ushA (ECOPMV1_00467); GMP/IMP 5'-nucleotidase: ECOPMV1_03705.
3. From the substrate of step 1: AMP => Adenosine. AMP + H2O <=> Adenosine + Orthophosphate (R00183, EC 3.1.3.5). Catalysed by 5'-nucleotidase: nagD; 5'/3'-nucleotidase: surE; 5'-nucleotidase / UDP-sugar diphosphatase: ushA.
4. Adenosine => Inosine. Adenosine + H2O <=> Inosine + Ammonia (R01560, EC 3.5.4.4). Catalysed by adenosine deaminase: ECOPMV1_01718; purine-nucleoside/S-methyl-5'-thioadenosine phosphorylase / adenosine deaminase: yfiH (ECOPMV1_02824).
5. Inosine <=> Hypoxanthine. Inosine + Orthophosphate <=> Hypoxanthine + alpha-D-Ribose 1-phosphate (R01863, EC 2.4.2.1). Catalysed by purine-nucleoside phosphorylase: xapA (ECOPMV1_02609); purine-nucleoside phosphorylase: deoD (ECOPMV1_04844); purine-nucleoside/S-methyl-5'-thioadenosine phosphorylase / adenosine deaminase: yfiH; purine/pyrimidine-nucleoside phosphorylase: ECOPMV1_00378.
6. Hypoxanthine => Xanthine. Hypoxanthine + NAD+ + H2O <=> Xanthine + NADH + H+ (R01768, EC 1.17.1.4). Catalysed by xanthine dehydrogenase molybdenum-binding subunit: hcrA_1 (ECOPMV1_03138); xanthine dehydrogenase FAD-binding subunit: ndhF (ECOPMV1_03139); xanthine dehydrogenase iron-sulfur-binding subunit: ndhS (ECOPMV1_03140).
7. Xanthine => Urate. Xanthine + NAD+ + H2O <=> Urate + NADH + H+ (R02103, EC 1.17.1.4). Catalysed by xanthine dehydrogenase molybdenum-binding subunit: hcrA_1; xanthine dehydrogenase FAD-binding subunit: ndhF; xanthine dehydrogenase iron-sulfur-binding subunit: ndhS.

Reaction sequence 6
1. IMP => N6-(1,2-Dicarboxyethyl)-AMP. GTP + IMP + L-Aspartate <=> GDP + Orthophosphate + N6-(1,2-Dicarboxyethyl)-AMP (R01135, EC 6.3.4.4). Catalysed by adenylosuccinate synthase: purA (ECOPMV1_04641).
2. N6-(1,2-Dicarboxyethyl)-AMP => AMP. N6-(1,2-Dicarboxyethyl)-AMP <=> Fumarate + AMP (R01083, EC 4.3.2.2). Catalysed by adenylosuccinate lyase: purB (ECOPMV1_01210).
3. AMP <=> ADP. ATP + AMP <=> 2 ADP (R00127, EC 2.7.4.3). Catalysed by adenylate kinase: adk (ECOPMV1_00461).
4. ADP <=> ATP. ATP + NDP <=> ADP + Nucleoside triphosphate (R00331, EC 2.7.4.6). Catalysed by nucleoside-diphosphate kinase: ndk.

Reaction sequence 7
1. GMP => Guanosine. GMP + H2O <=> Guanosine + Orthophosphate (R01227, EC 3.1.3.5, 3.1.3.-). Catalysed by 5'-nucleotidase: nagD; 5'/3'-nucleotidase: surE; 5'-nucleotidase / UDP-sugar diphosphatase: ushA; GMP/IMP 5'-nucleotidase: ECOPMV1_03705.
2. Guanosine <=> Guanine. Guanosine + Orthophosphate <=> Guanine + alpha-D-Ribose 1-phosphate (R02147, EC 2.4.2.1). Catalysed by purine-nucleoside phosphorylase: xapA; purine-nucleoside phosphorylase: deoD; purine-nucleoside/S-methyl-5'-thioadenosine phosphorylase / adenosine deaminase: yfiH; purine/pyrimidine-nucleoside phosphorylase: ECOPMV1_00378.
3. Guanine => Xanthine. Guanine + H2O <=> Xanthine + Ammonia (R01676, EC 3.5.4.3). Catalysed by guanine deaminase: guaD (ECOPMV1_03155).
4. Xanthine => Urate. Reaction R02103 (hcrA_1, ndhF, ndhS), as in step 7 of reaction sequence 5.

Further reactions
  AMP => Adenine. AMP + H2O <=> Adenine + D-Ribose 5-phosphate (R00182, EC 3.2.2.4). Catalysed by AMP nucleosidase: amn (ECOPMV1_02082); pyrimidine/purine-5'-nucleotide nucleosidase: ygdH (ECOPMV1_03052).
  Adenine <=> AMP. AMP + Diphosphate <=> Adenine + 5-Phospho-alpha-D-ribose 1-diphosphate (R00190, EC 2.4.2.7). Catalysed by adenine phosphoribosyltransferase: apt (ECOPMV1_00456).
  Adenine => Hypoxanthine. Adenine + H2O <=> Hypoxanthine + Ammonia (R01244, EC 3.5.4.2). Catalysed by adenine deaminase: ade (ECOPMV1_04009).
  Hypoxanthine => IMP. IMP + Diphosphate <=> Hypoxanthine + 5-Phospho-alpha-D-ribose 1-diphosphate (R01132, EC 2.4.2.8). Catalysed by hypoxanthine phosphoribosyltransferase: hpt (ECOPMV1_00131).
  GMP => IMP. IMP + Ammonia + NADP+ <=> GMP + NADPH + H+ (R01134, EC 1.7.1.7). Catalysed by GMP reductase: guaC (ECOPMV1_00106).
  dGTP => Deoxyguanosine. dGTP + H2O <=> Deoxyguanosine + Triphosphate (R01856, EC 3.1.5.1). Catalysed by dGTPase: dgt (ECOPMV1_00166).
  dGMP => Deoxyguanosine. dGMP + H2O <=> Deoxyguanosine + Orthophosphate (R01968, EC 3.1.3.5, 3.1.3.89). Catalysed by 5'-nucleotidase: nagD; 5'/3'-nucleotidase: surE; 5'-nucleotidase: ECOPMV1_00523, ECOPMV1_04437; 5'-deoxynucleotidase: yfbR (ECOPMV1_02450); 5'-nucleotidase / UDP-sugar diphosphatase: ushA.
  Deoxyguanosine <=> Guanine. Deoxyguanosine + Orthophosphate <=> Guanine + 2-Deoxy-D-ribose 1-phosphate (R01969, EC 2.4.2.1). Catalysed by purine-nucleoside phosphorylase: xapA; purine-nucleoside phosphorylase: deoD.
  Guanine => GMP. GMP + Diphosphate <=> Guanine + 5-Phospho-alpha-D-ribose 1-diphosphate (R01229, EC 2.4.2.8). Catalysed by hypoxanthine phosphoribosyltransferase: hpt.
  dGMP <=> dGDP. ATP + dGMP <=> ADP + dGDP (R02090, EC 2.7.4.8). Catalysed by guanylate kinase: gmk.
  CMP => Cytosine. CMP + H2O <=> Cytosine + D-Ribose 5-phosphate (R00510, EC 3.2.2.10). Catalysed by pyrimidine/purine-5'-nucleotide nucleosidase: ygdH.
  Cytosine => Uracil. Cytosine + H2O <=> Uracil + Ammonia (R00974, EC 3.5.4.1). Catalysed by cytosine/creatinine deaminase: codA (ECOPMV1_00343).
  Uracil => UMP. UMP + Diphosphate <=> Uracil + 5-Phospho-alpha-D-ribose 1-diphosphate (R00966, EC 2.4.2.9). Catalysed by uracil phosphoribosyltransferase: upp (ECOPMV1_02679).
  UMP => Uridine. UMP + H2O <=> Uridine + Orthophosphate (R00963, EC 3.1.3.5, 3.1.3.-). Catalysed by 5'-nucleotidase: nagD; 5'/3'-nucleotidase: surE; pyrimidine 5'-nucleotidase: yjjG (ECOPMV1_04833); 5'-nucleotidase / UDP-sugar diphosphatase: ushA.
  Uridine => UMP. ATP + Uridine <=> ADP + UMP (R00964, EC 2.7.1.48). Catalysed by uridine kinase: udk (ECOPMV1_02224).
  UMP => Uracil. UMP + H2O <=> Uracil + D-Ribose 5-phosphate (R12955, EC 3.2.2.10). Catalysed by pyrimidine/purine-5'-nucleotide nucleosidase: ygdH.
  Uridine => UMP. GTP + Uridine <=> GDP + UMP (R00968, EC 2.7.1.48). Catalysed by uridine kinase: udk.
  Uridine => Uracil. Uridine + H2O <=> Uracil + D-Ribose (R01080, EC 3.2.2.8). Catalysed by pyrimidine-specific ribonucleoside hydrolase: rihA (ECOPMV1_00661); ribosylpyrimidine nucleosidase: rihB (ECOPMV1_02322); non-specific riboncleoside hydrolase: rihC (ECOPMV1_00028).
  Uridine <=> Uracil. Uridine + Orthophosphate <=> Uracil + alpha-D-Ribose 1-phosphate (R01876, EC 2.4.2.2, 2.4.2.3). Catalysed by uridine phosphorylase: udp (ECOPMV1_04185); purine/pyrimidine-nucleoside phosphorylase: ECOPMV1_00378.
  CMP => Cytidine. CMP + H2O <=> Cytidine + Orthophosphate (R00511, EC 3.1.3.5, 3.1.3.-). Catalysed by 5'-nucleotidase: nagD; 5'/3'-nucleotidase: surE; pyrimidine 5'-nucleotidase: yjjG; 5'-nucleotidase / UDP-sugar diphosphatase: ushA.
  Cytidine => CMP. ATP + Cytidine <=> ADP + CMP (R00513, EC 2.7.1.48). Catalysed by uridine kinase: udk.
  CMP <=> CDP. ATP + CMP <=> ADP + CDP (R00512, EC 2.7.4.25). Catalysed by CMP/dCMP kinase: cmk (ECOPMV1_00947).
  Cytidine => CMP. GTP + Cytidine <=> GDP + CMP (R00517, EC 2.7.1.48). Catalysed by uridine kinase: udk.
  Cytidine => Uridine. Cytidine + H2O <=> Uridine + Ammonia (R01878, EC 3.5.4.5). Catalysed by cytidine deaminase: cdd (ECOPMV1_02304).
  Cytidine => Cytosine. Cytidine + H2O <=> Cytosine + D-Ribose (R02137, EC 3.2.2.8). Catalysed by pyrimidine-specific ribonucleoside hydrolase: rihA; ribosylpyrimidine nucleosidase: rihB; non-specific riboncleoside hydrolase: rihC.
  Cytidine <=> Cytosine. Cytidine + Orthophosphate <=> Cytosine + alpha-D-Ribose 1-phosphate (R02296, EC 2.4.2.2). Catalysed by purine/pyrimidine-nucleoside phosphorylase: ECOPMV1_00378.
  dCTP => dCMP. dCTP + H2O <=> dCMP + Diphosphate (R01668, EC 3.6.1.65). Catalysed by (d)CTP diphosphatase: nudG (ECOPMV1_01857).
  dUMP => dUDP. ATP + dUMP <=> ADP + dUDP (R02098, EC 2.7.4.9). Catalysed by dTMP kinase: tmk.
  dUMP => Deoxyuridine. dUMP + H2O <=> Deoxyuridine + Orthophosphate (R02102, EC 3.1.3.5, 3.1.3.89, 3.1.3.-). Catalysed by 5'-nucleotidase: nagD; 5'/3'-nucleotidase: surE; 5'-nucleotidase: ECOPMV1_00523, ECOPMV1_04437; 5'-deoxynucleotidase: yfbR; pyrimidine 5'-nucleotidase: yjjG; 5'-nucleotidase / UDP-sugar diphosphatase: ushA.
  Deoxyuridine => dUMP. ATP + Deoxyuridine <=> ADP + dUMP (R02099, EC 2.7.1.21). Catalysed by thymidine kinase: tdk (ECOPMV1_01370).
  dCMP => Deoxycytidine. dCMP + H2O <=> Deoxycytidine + Orthophosphate (R01664, EC 3.1.3.5, 3.1.3.89, 3.1.3.-). Catalysed by 5'-nucleotidase: nagD; 5'/3'-nucleotidase: surE; 5'-nucleotidase: ECOPMV1_00523, ECOPMV1_04437; 5'-deoxynucleotidase: yfbR; pyrimidine 5'-nucleotidase: yjjG; 5'-nucleotidase / UDP-sugar diphosphatase: ushA.
  dCMP <=> dCDP. ATP + dCMP <=> ADP + dCDP (R01665, EC 2.7.4.25). Catalysed by CMP/dCMP kinase: cmk.
  Deoxycytidine => Deoxyuridine. Deoxycytidine + H2O <=> Deoxyuridine + Ammonia (R02485, EC 3.5.4.5). Catalysed by cytidine deaminase: cdd.
  dCTP => dUTP. dCTP + H2O <=> dUTP + Ammonia (R02325, EC 3.5.4.13). Catalysed by dCTP deaminase: dcd (ECOPMV1_02223).
  dTMP => Thymidine. dTMP + H2O <=> Thymidine + Orthophosphate (R01569, EC 3.1.3.5, 3.1.3.89, 3.1.3.-). Catalysed by 5'-nucleotidase: nagD; 5'/3'-nucleotidase: surE; 5'-nucleotidase: ECOPMV1_00523, ECOPMV1_04437; 5'-deoxynucleotidase: yfbR; pyrimidine 5'-nucleotidase: yjjG; 5'-nucleotidase / UDP-sugar diphosphatase: ushA.
  Thymidine => dTMP. ATP + Thymidine <=> ADP + dTMP (R01567, EC 2.7.1.21). Catalysed by thymidine kinase: tdk.
  dTMP => Thymine. dTMP + H2O <=> Thymine + 2-Deoxy-D-ribose 1-phosphate (R12956, EC 3.2.2.10). Catalysed by pyrimidine/purine-5'-nucleotide nucleosidase: ygdH.
  Thymidine <=> Thymine. Thymidine + Orthophosphate <=> Thymine + 2-Deoxy-D-ribose 1-phosphate (R01570, EC 2.4.2.2, 2.4.2.4). Catalysed by thymidine phosphorylase: deoA (ECOPMV1_04842); purine/pyrimidine-nucleoside phosphorylase: ECOPMV1_00378.
  dTTP => dTMP. dTTP + H2O <=> dTMP + Diphosphate (R11323, EC 3.6.1.9, 3.6.1.-). Catalysed by nucleoside triphosphate diphosphatase: mazG (ECOPMV1_03037); nucleoside triphosphate pyrophosphatase: yhdE (ECOPMV1_03551).
  Inosine <=> IMP. ATP + Inosine <=> ADP + IMP (R01131, EC 2.7.1.73). Catalysed by inosine kinase: gsk (ECOPMV1_00464).
  Adenosine <=> Adenine. Adenosine + Orthophosphate <=> Adenine + alpha-D-Ribose 1-phosphate (R01561, EC 2.4.2.1). Catalysed by purine-nucleoside phosphorylase: xapA; purine-nucleoside phosphorylase: deoD; purine-nucleoside/S-methyl-5'-thioadenosine phosphorylase / adenosine deaminase: yfiH; purine/pyrimidine-nucleoside phosphorylase: ECOPMV1_00378.
  Xanthine => Xanthosine 5'-phosphate. Xanthosine 5'-phosphate + Diphosphate <=> Xanthine + 5-Phospho-alpha-D-ribose 1-diphosphate (R02142, EC 2.4.2.8). Catalysed by hypoxanthine phosphoribosyltransferase: hpt.
  Xanthosine 5'-phosphate => Xanthosine. Xanthosine 5'-phosphate + H2O <=> Xanthosine + Orthophosphate (R02719, EC 3.1.3.5). Catalysed by 5'-nucleotidase: nagD; 5'/3'-nucleotidase: surE; 5'-nucleotidase / UDP-sugar diphosphatase: ushA.
  Xanthosine <=> Xanthine. Xanthosine + Orthophosphate <=> Xanthine + alpha-D-Ribose 1-phosphate (R02297, EC 2.4.2.1). Catalysed by purine-nucleoside phosphorylase: xapA; purine-nucleoside phosphorylase: deoD; purine/pyrimidine-nucleoside phosphorylase: ECOPMV1_00378.
  ATP => AMP. ATP + H2O <=> AMP + Diphosphate (R00087, EC 3.6.1.9). Catalysed by nucleoside triphosphate diphosphatase: mazG.
  ATP => dATP. ATP + Formate <=> dATP + CO2 + H2O (R11634, EC 1.1.98.6). Catalysed by ribonucleoside-triphosphate reductase (formate): nrdD (ECOPMV1_04706).
  GTP => GMP. GTP + H2O <=> GMP + Diphosphate (R00426, EC 3.6.1.9). Catalysed by nucleoside triphosphate diphosphatase: mazG.
  GTP => dGTP. GTP + Formate <=> dGTP + CO2 + H2O (R11633, EC 1.1.98.6). Catalysed by ribonucleoside-triphosphate reductase (formate): nrdD.
  UTP => UMP. UTP + H2O <=> UMP + Diphosphate (R00662, EC 3.6.1.9, 3.6.1.-). Catalysed by nucleoside triphosphate diphosphatase: mazG; nucleoside triphosphate pyrophosphatase: yhdE; UTP pyrophosphatase: ECOPMV1_03401.
  UTP => dUTP. UTP + Formate <=> dUTP + CO2 + H2O (R11635, EC 1.1.98.6). Catalysed by ribonucleoside-triphosphate reductase (formate): nrdD.
  CTP => CMP. CTP + H2O <=> CMP + Diphosphate (R00515, EC 3.6.1.65, 3.6.1.9, 3.6.1.-). Catalysed by nucleoside triphosphate diphosphatase: mazG; nucleoside triphosphate pyrophosphatase: yhdE; (d)CTP diphosphatase: nudG.
  CTP => dCTP. CTP + Formate <=> dCTP + CO2 + H2O (R11636, EC 1.1.98.6). Catalysed by ribonucleoside-triphosphate reductase (formate): nrdD.
  Guanosine <=> GMP. ATP + Guanosine <=> ADP + GMP (R01228, EC 2.7.1.73). Catalysed by inosine kinase: gsk.
  XTP => Xanthosine 5'-phosphate. XTP + H2O <=> Xanthosine 5'-phosphate + Diphosphate (R02720, EC 3.6.1.66). Catalysed by XTP/dITP diphosphohydrolase: rdgB (ECOPMV1_03227).
  dIDP <=> dITP. ATP + dIDP <=> ADP + dITP (R03530, EC 2.7.4.6). Catalysed by nucleoside-diphosphate kinase: ndk.
  dITP => 2'-Deoxyinosine 5'-phosphate. dITP + H2O <=> 2'-Deoxyinosine 5'-phosphate + Diphosphate (R03531, EC 3.6.1.66). Catalysed by XTP/dITP diphosphohydrolase: rdgB.
  2'-Deoxyinosine 5'-phosphate => Deoxyinosine. 2'-Deoxyinosine 5'-phosphate + H2O <=> Deoxyinosine + Orthophosphate (R12958, EC 3.1.3.5, 3.1.3.89). Catalysed by 5'-nucleotidase: nagD; 5'/3'-nucleotidase: surE; 5'-nucleotidase: ECOPMV1_00523, ECOPMV1_04437; 5'-deoxynucleotidase: yfbR; 5'-nucleotidase / UDP-sugar diphosphatase: ushA.
  Deoxyinosine <=> Hypoxanthine. Deoxyinosine + Orthophosphate <=> Hypoxanthine + 2-Deoxy-D-ribose 1-phosphate (R02748, EC 2.4.2.1). Catalysed by purine-nucleoside phosphorylase: xapA; purine-nucleoside phosphorylase: deoD.
  XTP => XDP. XTP + H2O <=> XDP + Orthophosphate (R12589, EC 3.6.1.73). Catalysed by inosine/xanthosine triphosphatase: yjjX (ECOPMV1_04856).
  ITP => IDP. ITP + H2O <=> IDP + Orthophosphate (R00719, EC 3.6.1.73). Catalysed by inosine/xanthosine triphosphatase: yjjX.
  IDP <=> ITP. ATP + IDP <=> ADP + ITP (R00722, EC 2.7.4.6). Catalysed by nucleoside-diphosphate kinase: ndk.
  dAMP <=> dADP. ATP + dAMP <=> ADP + dADP (R01547, EC 2.7.4.3). Catalysed by adenylate kinase: adk.
  dAMP => Deoxyadenosine. dAMP + H2O <=> Deoxyadenosine + Orthophosphate (R02088, EC 3.1.3.5, 3.1.3.89). Catalysed by 5'-nucleotidase: nagD; 5'/3'-nucleotidase: surE; 5'-nucleotidase: ECOPMV1_00523, ECOPMV1_04437; 5'-deoxynucleotidase: yfbR; 5'-nucleotidase / UDP-sugar diphosphatase: ushA.
  Deoxyadenosine => Deoxyinosine. Deoxyadenosine + H2O <=> Deoxyinosine + Ammonia (R02556, EC 3.5.4.4). Catalysed by adenosine deaminase: ECOPMV1_01718.
  Deoxyadenosine <=> Adenine. Deoxyadenosine + Orthophosphate <=> Adenine + 2-Deoxy-D-ribose 1-phosphate (R02557, EC 2.4.2.1). Catalysed by purine-nucleoside phosphorylase: xapA; purine-nucleoside phosphorylase: deoD.

Name of this pathway: Nucleotide metabolism - Escherichia coli O18:K1 PMV-1 (ExPEC)
KEGG pathway ecoi01232
Class: Pathway map

Modules complete in this genome
  Adenine ribonucleotide biosynthesis, IMP => ADP,ATP (M00049)
  Guanine ribonucleotide biosynthesis, IMP => GDP,GTP (M00050)
  Pyrimidine ribonucleotide biosynthesis, UMP => UDP/UTP,CDP/CTP (M00052)
  Deoxyribonucleotide biosynthesis, ADP/GDP/CDP/UDP => dATP/dGTP/dCTP/dUTP (M00053)
  Pyrimidine deoxyribonucleotide biosynthesis, UDP => dTTP (M00938)
  Guanine ribonucleotide degradation, GMP => Urate (M00959)
  Adenine ribonucleotide degradation, AMP => Urate (M00958)
